Aromatic Compound degradation in an organism or community that the file does not name
Subsystem of YT_bin_6_pep (JianfengLiu1/Biohydrogen_GEMs_iMeta), a genome-scale metabolic model of an organism or community that the file does not name. It holds 5 reactions.
The model file names no subsystems; reactions are grouped by the subsystem or pathway that their identifiers have in BiGG, VMH, KEGG or MetaCyc, so a group may be only a fragment of its pathway.

1. Benzoylsuccinyl-CoA thiolase
   Coenzyme A + 4 H+ + O-Succinylbenzoyl-CoA ⇌ Benzoyl-CoA + Succinyl-CoA  (cytosol)

2. Succinyl:benzoate CoA transferase
   Benzoate + 4 H+ + Succinyl-CoA ⇌ Benzoyl-CoA + Succinate  (cytosol)

3. Succinyl:4-hydroxybenzoate CoA transferase
   4-Hydroxybenzoate + Succinyl-CoA ⇌ 4 hydroxybenoyl CoA + Succinate  (cytosol)

4. 4-hydroxybenzoylCoA reducatse
   4 hydroxybenoyl CoA + Ferredoxin (reduced form 4:2) + 6 H+ → Ferredoxin (oxidized form 4:2) + Benzoyl-CoA + H2O  (cytosol)

5. 4-hydroxybenzaldehyde dehydrogenase, EC 1.2.1.28, 1.2.1.64
   4-Hydroxybenzaldehyde + H2O + Nicotinamide adenine dinucleotide → 4-Hydroxybenzoate + 2 H+ + Nicotinamide adenine dinucleotide - reduced  (cytosol)